Transport, extracellular in Granulicatella adiacens ATCC 49175
Subsystem of EMBL GEMs Granulicatella adiacens ATCC 49175, a genome-scale metabolic model of Granulicatella adiacens ATCC 49175. It holds 33 reactions and 7 genes.
The model file names no subsystems; reactions are grouped by the subsystem or pathway that their identifiers have in BiGG, VMH, KEGG or MetaCyc, so a group may be only a fragment of its pathway.

1. Acetaldehyde reversible transport (ACALDt)
   Acetaldehyde [extracellular space] ⇌ Acetaldehyde [cytosol]
   Genes: none (spontaneous)

2. D arabinose reversible transport (ARAB_Dt)
   D Arabinose [extracellular space] ⇌ D Arabinose [cytosol]

3. Benzoate transport (diffusion) (BZt)
   Benzoate [extracellular space] ⇌ Benzoate [cytosol]
   Genes: none (spontaneous)

4. Choline transport via proton symport (CHLt2)
   Choline [extracellular space] + H+ [extracellular space] ⇌ Choline [cytosol] + H+ [cytosol]
   Genes: K8O88_RS08375 [WP_005605955_1]

5. Citrate reversible transport via symport (CITt2r)
   Citrate [extracellular space] + H+ [extracellular space] → Citrate [cytosol] + H+ [cytosol]
   Genes: K8O88_RS04150 [WP_005607872_1]

6. Citrate transport via succinate antiport (CITt7)
   Succinate [cytosol] + Citrate [extracellular space] → Citrate [cytosol] + Succinate [extracellular space]

7. CO2 transporter via diffusion (CO2t)
   CO2 [extracellular space] ⇌ CO2 [cytosol]
   Genes: none (spontaneous)

8. M-diaminopimelic acid ABC transport (DAPabc)
   ATP [cytosol] + H2O [cytosol] + Meso-2,6-Diaminoheptanedioate [extracellular space] → Meso-2,6-Diaminoheptanedioate [cytosol] + ADP [cytosol] + H+ [cytosol] + Phosphate [cytosol]

9. Deoxyinosine transport in via proton symport (DINSt2)
   Deoxyinosine [extracellular space] + H+ [extracellular space] → Deoxyinosine [cytosol] + H+ [cytosol]

10. Ethanolamine transport via diffusion  extracellular (ETHAt)
   Ethanolamine [extracellular space] ⇌ Ethanolamine [cytosol]

11. L-fucose transport via proton symport (FUCt)
   L-Fucose [extracellular space] + H+ [extracellular space] ⇌ L-Fucose [cytosol] + H+ [cytosol]

12. Glyceraldehyde facilitated diffusion (GLYALDt)
   D-Glyceraldehyde [extracellular space] ⇌ D-Glyceraldehyde [cytosol]
   Genes: WP_039849048.1

13. Glycolate transport via proton symport, reversible (GLYCLTt2r)
   Glycolate [extracellular space] + H+ [extracellular space] ⇌ Glycolate [cytosol] + H+ [cytosol]

14. Glycerol transport via channel (GLYCt)
   Glycerol [cytosol] ⇌ Glycerol [extracellular space]
   Genes: WP_039849048.1

15. Guanine reversible transport via proton symport (GUAt2r)
   Guanine [extracellular space] + H+ [extracellular space] → Guanine [cytosol] + H+ [cytosol]
   Genes: K8O88_RS02810 [WP_005607351_1]

16. H2O transport via diffusion (H2Ot)
   H2O [extracellular space] ⇌ H2O [cytosol]
   Genes: none (spontaneous)

17. H2St
   Hydrogen sulfide [extracellular space] ⇌ Hydrogen sulfide [cytosol]
   Genes: none (spontaneous)

18. HCO3 NAt (HCO3_NAt)
   Sodium [extracellular space] + Bicarbonate [extracellular space] ⇌ Bicarbonate [cytosol] + Sodium [cytosol]

19. Hypoxanthine reversible transport via proton symport (HXANt2r)
   H+ [extracellular space] + Hypoxanthine [extracellular space] → H+ [cytosol] + Hypoxanthine [cytosol]
   Genes: K8O88_RS02810 [WP_005607351_1]

20. Potassium reversible transport  via proton symport (Kt2r)
   H+ [extracellular space] + Potassium [extracellular space] → H+ [cytosol] + Potassium [cytosol]
   Genes: K8O88_RS00900 [WP_005605179_1]

21. LYStiDF (LYSt5r)
   L-Lysine [extracellular space] ⇌ L-Lysine [cytosol]

22. Nicotinic acid transport (NACt)
   Nicotinate [extracellular space] → Nicotinate [cytosol]

23. Ammonia reversible transport (NH4t)
   Ammonium [extracellular space] ⇌ Ammonium [cytosol]
   Genes: none (spontaneous)

24. NMN permease (NMNP)
   NMN [extracellular space] → NMN [cytosol]

25. O2 transport  diffusion (O2t)
   O2 [extracellular space] ⇌ O2 [cytosol]
   Genes: none (spontaneous)

26. Pantothenate reversible transport via proton symport (PNTOt2)
   H+ [extracellular space] + (R)-Pantothenate [extracellular space] ⇌ H+ [cytosol] + (R)-Pantothenate [cytosol]

27. Putrescine/ornithine antiporter (PTRCORNt7)
   Ornithine [cytosol] + Putrescine [extracellular space] ⇌ Putrescine [cytosol] + Ornithine [extracellular space]

28. L-serine via sodium symport (SERt4)
   Sodium [extracellular space] + L-Serine [extracellular space] → Sodium [cytosol] + L-Serine [cytosol]
   Genes: WP_005604863.1

29. Spermidine transport out via proton antiport (SPMDt3)
   Spermidine [cytosol] + H+ [extracellular space] → H+ [cytosol] + Spermidine [extracellular space]

30. Thiamine transport in via proton symport (THMt2)
   H+ [extracellular space] + Thiamin [extracellular space] → H+ [cytosol] + Thiamin [cytosol]

31. L-threonine  via sodium symport (THRt4)
   Sodium [extracellular space] + L-Threonine [extracellular space] → Sodium [cytosol] + L-Threonine [cytosol]
   Genes: WP_005604863.1

32. Urea transport via facilitate diffusion (UREAt)
   Urea [extracellular space] ⇌ Urea [cytosol]
   Genes: WP_039849048.1

33. Xanthine reversible transport (XANt)
   Xanthine [extracellular space] ⇌ Xanthine [cytosol]
   Genes: WP_005607712.1